Path2Models BMID000000141444: Phenylalanine metabolism
Organism: Bacteroides fragilis (strain ATCC 25285 / NCTC 9343)
6 reactions and 6 genes.
The model assigns no subsystems; reactions are grouped by the KEGG pathway of their KEGG reaction, so a group may be only a fragment of its pathway. Arrows are two-way because the pipeline did not curate directions.

reaction | equation | compartment | EC | gene rule | PMID
Phenylacetate:CoA ligase | diphosphate(3-) + AMP + phenylacetyl-CoA(4-) <=> CoA + ATP + phenylacetate | intracellular | 6.2.1.-, 6.2.1.30 | BF1700 or BF2641 | -
R09840 | H2O + phenylacetyl-CoA(4-) <=> H(+) + CoA + phenylacetate | intracellular | 3.1.2.- | BF0160 | -
L-Phenylalanine:2-oxoglutarate aminotransferase | 2-oxoglutarate + L-phenylalanine <=> keto-phenylpyruvate + L-glutamate | intracellular | 2.6.1.1, 2.6.1.24, 2.6.1.42, 2.6.1.5, 2.6.1.57, 2.6.1.58, 2.6.1.60, 2.6.1.7, 2.6.1.9 | BF3028 or BF0545 or BF1601 | -
L-phenylalanine:NAD+ oxidoreductase (deaminating) | H2O + NAD(+) + L-phenylalanine <=> H(+) + NADH(2-) + NH4(+) + keto-phenylpyruvate | intracellular | 1.4.1.20, 1.4.1.9 | BF0545 or BF1601 or BF3028 | -
L-Phenylalanine:oxygen oxidoreductase (deaminating) | H2O + dioxygen + L-phenylalanine <=> NH4(+) + keto-phenylpyruvate + hydrogen peroxide | intracellular | 1.4.3.2 | BF0545 or BF1601 or BF3028 | -
L-phenylalanine:pyruvate aminotransferase | pyruvate + L-phenylalanine <=> keto-phenylpyruvate + L-alanine zwitterion | intracellular | 2.6.1.58 | BF0545 or BF1601 or BF3028 | -

Genes: BF1700, BF2641, BF3028, BF0545, BF1601, BF0160